C5-Branched dibasic acid metabolism in Desulfitobacterium hafniense (strain DCB-2 / DSM 10664)
Subsystem of Path2Models BMID000000141034, a genome-scale metabolic model of Desulfitobacterium hafniense (strain DCB-2 / DSM 10664). It holds 9 reactions and 25 genes.
The model assigns no subsystems; reactions are grouped by the KEGG pathway of their KEGG reaction, so a group may be only a fragment of its pathway. Arrows are two-way because the pipeline did not curate directions.

1. R03898 (MNXR15483_i), EC 4.2.1.35
   H2O + citraconate(2-) <-> D-erythro-3-methylmalate(2-)  (intracellular)
   Genes: Dhaf_2485 or Dhaf_2486
   KEGG R03898

2. (2R,3S)-3-methylmalate:NAD+ oxidoreductase (MNXR14719_i), EC 1.1.1.85, 1.1.1.n5
   NADH(2-) + CO(2) + 2-oxobutanoate <-> D-erythro-3-methylmalate(2-) + NAD(+)  (intracellular)
   Genes: Dhaf_2487
   KEGG R00994

3. (R)-2-Methylmalate hydro-lyase (MNXR7636_i), EC 4.2.1.35
   H2O + citraconate(2-) <-> D-citramalate(2-)  (intracellular)
   Genes: Dhaf_2485 or Dhaf_2486
   KEGG R03896

4. pyruvate:pyruvate acetaldehydetransferase (decarboxylating) (MNXR392_i), EC 2.2.1.6, 4.1.3.18
   H(+) + 2 pyruvate <-> CO(2) + 2-acetyllactate  (intracellular)
   Genes: Dhaf_2482 or Dhaf_2483 or Dhaf_3616 or Dhaf_3617 or MetaCyc_GCV8_2510_MONOMER or MetaCyc_GCV8_3690_MONOMER or MetaCyc_GCV8_1201_MONOMER or MetaCyc_GCV8_2509_MONOMER or MetaCyc_GCV8_3691_MONOMER
   KEGG R00006, R00226

5. L-threo-3-Methylaspartate carboxy-aminomethylmutase (MNXR32815_i), EC 5.4.99.1
   L-glutamate <-> threo-3-methyl-L-aspartate(1-)  (intracellular)
   Genes: Dhaf_4401 or Dhaf_4403 or MetaCyc_GCV8_4486_MONOMER or MetaCyc_GCV8_4487_MONOMER or MetaCyc_GCV8_4488_MONOMER
   KEGG R00262

6. L-threo-3-Methylaspartate ammonia-lyase (MNXR5496_i), EC 4.3.1.2
   mesaconate + NH4(+) <-> threo-3-methyl-L-aspartate(1-)  (intracellular)
   Genes: Dhaf_4400 or MetaCyc_GCV8_4485_MONOMER
   KEGG R03696

7. Itaconate:CoA ligase (ADP-forming) (MNXR3139_i), EC 6.2.1.5
   CoA + itaconate(2-) + ATP <-> itaconyl-CoA(5-) + ADP + phosphate  (intracellular)
   Genes: Dhaf_0191 or Dhaf_0192 or Dhaf_2065 or Dhaf_2066 or Dhaf_3087 or Dhaf_3089
   KEGG R02404

8. (2S)-2-hydroxy-2-methylbutanedioate pyruvate-lyase (acetate-forming) (MNXR5769_i), EC 4.1.3.22
   pyruvate + acetate <-> L-citramalate(2-)  (intracellular)
   KEGG R00325

9. (S)-2-Methylmalate hydro-lyase (MNXR5974_i), EC 4.2.1.34
   L-citramalate(2-) <-> mesaconate + H2O  (intracellular)
   KEGG R03693

Genes: Dhaf_2485, Dhaf_2486, Dhaf_2487, Dhaf_2482, Dhaf_2483, Dhaf_3616, Dhaf_3617, MetaCyc_GCV8_2510_MONOMER, MetaCyc_GCV8_3690_MONOMER, MetaCyc_GCV8_1201_MONOMER, MetaCyc_GCV8_2509_MONOMER, MetaCyc_GCV8_3691_MONOMER, Dhaf_4401, Dhaf_4403, MetaCyc_GCV8_4486_MONOMER, MetaCyc_GCV8_4487_MONOMER, MetaCyc_GCV8_4488_MONOMER, Dhaf_4400, MetaCyc_GCV8_4485_MONOMER, Dhaf_0191, Dhaf_0192, Dhaf_2065, Dhaf_2066, Dhaf_3087, Dhaf_3089